BiGGr 562_61488: Transport, Outer Membrane Porin (part 1 of 2)
Organism: Escherichia coli (genome 562.61488)
268 reactions and 8 genes.
The model file names no subsystems; reactions are grouped by the subsystem or pathway that their identifiers have in BiGG, VMH, KEGG or MetaCyc, so a group may be only a fragment of its pathway.

- meso-2,6-diaminopimelic acid dizwitterion [extracellular space] ⇌ meso-2,6-diaminopimelic acid dizwitterion [periplasm]. meso-2,6-Diaminoheptanedioate transport via diffusion (extracellular to periplasm), encoded by EEGBOGML_01045 or EEGBOGML_03121 or EEGBOGML_02673 or EEGBOGML_03331.
- trans-3-coumarate [extracellular space] ⇌ trans-3-coumarate [periplasm]. 3-hydroxycinnamic acid transport via diffusion (extracellular to periplasm), encoded by EEGBOGML_01045 or EEGBOGML_03121 or EEGBOGML_02673 or EEGBOGML_03331.
- 3-(3-hydroxyphenyl)propanoate [extracellular space] ⇌ 3-(3-hydroxyphenyl)propanoate [periplasm]. 3-(3-hydroxyphenyl)propionate transport via diffusion (extracellular to periplasm), encoded by EEGBOGML_03121 or EEGBOGML_02673 or EEGBOGML_03331 or EEGBOGML_01045.
- acetate [extracellular space] ⇌ acetate [periplasm]. Acetate transport via diffusion (extracellular to periplasm), encoded by EEGBOGML_01045 or EEGBOGML_03121 or EEGBOGML_02673 or EEGBOGML_03331.
- acetaldehyde [extracellular space] ⇌ acetaldehyde [periplasm]. acetaldehyde transport via diffusion (extracellular to periplasm), encoded by EEGBOGML_01045 or EEGBOGML_03121 or EEGBOGML_02673 or EEGBOGML_03331.
- N-acetyl-D-mannosamine [extracellular space] ⇌ N-acetyl-D-mannosamine [periplasm]. N-acetyl-D-mannosamine transport via diffusion (extracellular to periplasm), encoded by EEGBOGML_03331 or EEGBOGML_01045 or EEGBOGML_03121 or EEGBOGML_02673.
- L-glutamate(1-) [extracellular space] ⇌ L-glutamate(1-) [periplasm]. L-glutamate transport via diffusion (extracellular to periplasm), encoded by EEGBOGML_01045 or EEGBOGML_03121 or EEGBOGML_02673 or EEGBOGML_03331.
- glycine [extracellular space] ⇌ glycine [periplasm]. Glycine transport via diffusion (extracellular to periplasm), encoded by EEGBOGML_01045 or EEGBOGML_03121 or EEGBOGML_02673 or EEGBOGML_03331.
- D-glyceraldehyde [extracellular space] ⇌ D-glyceraldehyde [periplasm]. Glyceraldehyde transport via diffusion (extracellular to periplasm), encoded by EEGBOGML_01045 or EEGBOGML_03121 or EEGBOGML_02673 or EEGBOGML_03331.
- glycine betaine [extracellular space] ⇌ glycine betaine [periplasm]. Glycine betaine transport via diffusion (extracellular to periplasm), encoded by EEGBOGML_01045 or EEGBOGML_03121 or EEGBOGML_02673 or EEGBOGML_03331.
- glycerol [extracellular space] ⇌ glycerol [periplasm]. glycerol transport via diffusion (extracellular to periplasm), encoded by EEGBOGML_01045 or EEGBOGML_03121 or EEGBOGML_02673 or EEGBOGML_03331.
- sn-glycerol 3-phosphate(2-) [extracellular space] ⇌ sn-glycerol 3-phosphate(2-) [periplasm]. Glycerol-3-phosphate transport via diffusion (extracellular to periplasm), encoded by EEGBOGML_01045 or EEGBOGML_03121 or EEGBOGML_02673 or EEGBOGML_03331.
- glycolate [extracellular space] ⇌ glycolate [periplasm]. glycolate transport via diffusion (extracellular to periplasm), encoded by EEGBOGML_01045 or EEGBOGML_03121 or EEGBOGML_02673 or EEGBOGML_03331.
- GTP(4-) [extracellular space] ⇌ GTP(4-) [periplasm]. GTP transport via diffusion (extracellular to periplasm), encoded by EEGBOGML_02673 or EEGBOGML_03331 or EEGBOGML_01045 or EEGBOGML_03121.
- hydron [extracellular space] ⇌ hydron [periplasm]. proton transport via diffusion (extracellular to periplasm), encoded by EEGBOGML_01045 or EEGBOGML_03121 or EEGBOGML_02673 or EEGBOGML_03331.
- dihydrogen [extracellular space] ⇌ dihydrogen [periplasm]. hydrogen transport via diffusion (extracellular to periplasm), encoded by EEGBOGML_01045 or EEGBOGML_03121 or EEGBOGML_02673 or EEGBOGML_03331.
- water [extracellular space] ⇌ water [periplasm]. H2O transport via diffusion (extracellular to periplasm), encoded by EEGBOGML_02717 or EEGBOGML_03093 or EEGBOGML_03331 or EEGBOGML_01045 or EEGBOGML_02673 or EEGBOGML_03121.
- cadaverine(2+) [extracellular space] ⇌ cadaverine(2+) [periplasm]. 1,5-Diaminopentane transport via diffusion (extracellular to periplasm), encoded by EEGBOGML_01045 or EEGBOGML_03121 or EEGBOGML_02673 or EEGBOGML_03331.
- (S)-propane-1,2-diol [extracellular space] ⇌ (S)-propane-1,2-diol [periplasm]. (S)-Propane-1,2-diol transport via diffusion (extracellular to periplasm), encoded by EEGBOGML_01045 or EEGBOGML_03121 or EEGBOGML_02673 or EEGBOGML_03331.
- 2-dehydro-3-deoxy-D-gluconate [extracellular space] ⇌ 2-dehydro-3-deoxy-D-gluconate [periplasm]. 2-dehydro-3-deoxy-D-gluconate transport via diffusion (extracellular to periplasm), encoded by EEGBOGML_01045 or EEGBOGML_03121 or EEGBOGML_02673 or EEGBOGML_03331.
- aldehydo-D-galacturonate [extracellular space] ⇌ aldehydo-D-galacturonate [periplasm]. D-galacturonate transport via diffusion (extracellular to periplasm), encoded by EEGBOGML_01045 or EEGBOGML_03121 or EEGBOGML_02673 or EEGBOGML_03331.
- alpha-D-galactose [extracellular space] ⇌ alpha-D-galactose [periplasm]. D-galactose transport via diffusion (extracellular to periplasm), encoded by EEGBOGML_01045 or EEGBOGML_03121 or EEGBOGML_02673 or EEGBOGML_03331.
- galactarate(2-) [extracellular space] ⇌ galactarate(2-) [periplasm]. D-galactarte transport via diffusion (extracellular to periplasm), encoded by EEGBOGML_01045 or EEGBOGML_03121 or EEGBOGML_02673 or EEGBOGML_03331.
- D-galactonate [extracellular space] ⇌ D-galactonate [periplasm]. D-galactonate transport via diffusion (extracellular to periplasm), encoded by EEGBOGML_01045 or EEGBOGML_03121 or EEGBOGML_02673 or EEGBOGML_03331.
- galactitol [extracellular space] ⇌ galactitol [periplasm]. Galactitol transport via diffusion (extracellular to periplasm), encoded by EEGBOGML_01045 or EEGBOGML_03121 or EEGBOGML_02673 or EEGBOGML_03331.
- 2-ammonio-2-deoxy-D-glucopyranose [extracellular space] ⇌ 2-ammonio-2-deoxy-D-glucopyranose [periplasm]. D-glucosamine transport via diffusion (extracellular to periplasm), encoded by EEGBOGML_01045 or EEGBOGML_03121 or EEGBOGML_02673 or EEGBOGML_03331.
- 4-(trimethylammonio)butanoate [extracellular space] ⇌ 4-(trimethylammonio)butanoate [periplasm]. gamma-butyrobetaine transport via diffusion (extracellular to periplasm), encoded by EEGBOGML_01045 or EEGBOGML_03121 or EEGBOGML_02673 or EEGBOGML_03331.
- 3H-indole [extracellular space] ⇌ 3H-indole [periplasm]. Indole transport via diffusion (extracellular to periplasm), encoded by EEGBOGML_01045 or EEGBOGML_03121 or EEGBOGML_02673 or EEGBOGML_03331.
- (S)-lactate [extracellular space] ⇌ (S)-lactate [periplasm]. L-lactate transport via diffusion (extracellular to periplasm), encoded by EEGBOGML_03121 or EEGBOGML_02673 or EEGBOGML_03331 or EEGBOGML_01045.
- L-histidine zwitterion [extracellular space] ⇌ L-histidine zwitterion [periplasm]. L-histidine transport via diffusion (extracellular to periplasm), encoded by EEGBOGML_01045 or EEGBOGML_03121 or EEGBOGML_02673 or EEGBOGML_03331.
- hexanoate [extracellular space] ⇌ hexanoate [periplasm]. Hexanoate transport via diffusion (extracellular to periplasm), encoded by EEGBOGML_01045 or EEGBOGML_03121 or EEGBOGML_02673 or EEGBOGML_03331.
- hypoxanthine [extracellular space] ⇌ hypoxanthine [periplasm]. Hypoxanthine transport via diffusion (extracellular to periplasm), encoded by EEGBOGML_03331 or EEGBOGML_01045 or EEGBOGML_03121 or EEGBOGML_02673.
- L-idonate [extracellular space] ⇌ L-idonate [periplasm]. L-idonate transport via diffusion (extracellular to periplasm), encoded by EEGBOGML_01045 or EEGBOGML_03121 or EEGBOGML_02673 or EEGBOGML_03331.
- L-isoleucine zwitterion [extracellular space] ⇌ L-isoleucine zwitterion [periplasm]. L-isoleucine transport via diffusion (extracellular to periplasm), encoded by EEGBOGML_01045 or EEGBOGML_03121 or EEGBOGML_02673 or EEGBOGML_03331.
- myo-inositol [extracellular space] ⇌ myo-inositol [periplasm]. inositol transport via diffusion (extracellular to periplasm), encoded by EEGBOGML_01045 or EEGBOGML_03121 or EEGBOGML_02673 or EEGBOGML_03331.
- potassium(1+) [extracellular space] ⇌ potassium(1+) [periplasm]. potassium transport via diffusion (extracellular to periplasm), encoded by EEGBOGML_01045 or EEGBOGML_03121 or EEGBOGML_02673 or EEGBOGML_03331.
- D-glucarate(2-) [extracellular space] ⇌ D-glucarate(2-) [periplasm]. D-glucarate transport via diffusion (extracellular to periplasm), encoded by EEGBOGML_01045 or EEGBOGML_03121 or EEGBOGML_02673 or EEGBOGML_03331.
- D-gluconate [extracellular space] ⇌ D-gluconate [periplasm]. D-gluconate transport via diffusion (extracellular to periplasm), encoded by EEGBOGML_01045 or EEGBOGML_03121 or EEGBOGML_02673 or EEGBOGML_03331.
- D-glucopyranuronate [extracellular space] ⇌ D-glucopyranuronate [periplasm]. D-glucuronat transport via diffusion (extracellular to periplasm), encoded by EEGBOGML_01045 or EEGBOGML_03121 or EEGBOGML_02673 or EEGBOGML_03331.
- L-glutamine [extracellular space] ⇌ L-glutamine [periplasm]. L-glutamine transport via diffusion (extracellular to periplasm), encoded by EEGBOGML_03121 or EEGBOGML_02673 or EEGBOGML_03331 or EEGBOGML_01045.
- dioxygen [extracellular space] ⇌ dioxygen [periplasm]. oxygen transport via diffusion (extracellular to periplasm), encoded by EEGBOGML_01045 or EEGBOGML_03121 or EEGBOGML_02673 or EEGBOGML_03331.
- octanoate [extracellular space] ⇌ octanoate [periplasm]. Octanoate transport via diffusion (extracellular to periplasm), encoded by EEGBOGML_01045 or EEGBOGML_03121 or EEGBOGML_02673 or EEGBOGML_03331.
- (R)-lactate [extracellular space] ⇌ (R)-lactate [periplasm]. D-lactate transport via diffusion (extracellular to periplasm), encoded by EEGBOGML_01045 or EEGBOGML_03121 or EEGBOGML_02673 or EEGBOGML_03331.
- L-ornithinium(1+) [extracellular space] ⇌ L-ornithinium(1+) [periplasm]. ornithine transport via diffusion (extracellular to periplasm), encoded by EEGBOGML_01045 or EEGBOGML_03121 or EEGBOGML_02673 or EEGBOGML_03331.
- fructosyllysine(1+) [extracellular space] ⇌ fructosyllysine(1+) [periplasm]. fructoselysine transporter via diffusion (extracellular), encoded by EEGBOGML_01045 or EEGBOGML_03121 or EEGBOGML_02673 or EEGBOGML_03331.
- D-glucopyranose [extracellular space] → D-glucopyranose [periplasm]. glucose transport via diffusion (extracellular to periplasm), encoded by EEGBOGML_00341.
- L-aspartate(1-) [extracellular space] ⇌ L-aspartate(1-) [periplasm]. L-aspartate transport via diffusion (extracellular to periplasm), encoded by EEGBOGML_01045 or EEGBOGML_03121 or EEGBOGML_02673 or EEGBOGML_03331.
- L-phenylalanine zwitterion [extracellular space] ⇌ L-phenylalanine zwitterion [periplasm]. L-phenylalanine transport via diffusion (extracellular to periplasm), encoded by EEGBOGML_01045 or EEGBOGML_03121 or EEGBOGML_02673 or EEGBOGML_03331.
- hydrogenphosphate [extracellular space] ⇌ hydrogenphosphate [periplasm]. phosphate transport via diffusion (extracellular to periplasm), encoded by EEGBOGML_01045 or EEGBOGML_03121 or EEGBOGML_02673 or EEGBOGML_03331.
- L-rhamnopyranose [extracellular space] ⇌ L-rhamnopyranose [periplasm]. L-rhamnose transport via diffusion (extracellular to periplasm), encoded by EEGBOGML_01045 or EEGBOGML_03331 or EEGBOGML_03121 or EEGBOGML_02673.
- lactose [extracellular space] ⇌ lactose [periplasm]. Lactose transport via diffusion (extracellular to periplasm), encoded by EEGBOGML_01045 or EEGBOGML_03121 or EEGBOGML_02673 or EEGBOGML_03331.
- L-leucine zwitterion [extracellular space] ⇌ L-leucine zwitterion [periplasm]. L-leucine transport via diffusion (extracellular to periplasm), encoded by EEGBOGML_01045 or EEGBOGML_03121 or EEGBOGML_02673 or EEGBOGML_03331.
- L-lysinium(1+) [extracellular space] ⇌ L-lysinium(1+) [periplasm]. L-lysine transport via diffusion (extracellular to periplasm), encoded by EEGBOGML_01045 or EEGBOGML_03121 or EEGBOGML_02673 or EEGBOGML_03331.
- L-lyxopyranose [extracellular space] ⇌ L-lyxopyranose [periplasm]. L-Lyxose transport via diffusion (extracellular to periplasm), encoded by EEGBOGML_01045 or EEGBOGML_03121 or EEGBOGML_02673 or EEGBOGML_03331.
- D-mannopyranose [extracellular space] ⇌ D-mannopyranose [periplasm]. D-mannose transport via diffusion (extracellular to periplasm), encoded by EEGBOGML_01045 or EEGBOGML_03121 or EEGBOGML_02673 or EEGBOGML_03331.
- alpha-D-mannose 6-phosphate(2-) [extracellular space] ⇌ alpha-D-mannose 6-phosphate(2-) [periplasm]. Mannose 6-phosphate transport via diffusion (extracellular to periplasm), encoded by EEGBOGML_03331 or EEGBOGML_01045 or EEGBOGML_03121 or EEGBOGML_02673.
- melibiose [extracellular space] ⇌ melibiose [periplasm]. melibiose transport via diffusion (extracellular to periplasm), encoded by EEGBOGML_01045 or EEGBOGML_03121 or EEGBOGML_02673 or EEGBOGML_03331.
- dimethyl sulfoxide [extracellular space] ⇌ dimethyl sulfoxide [periplasm]. Dimethyl sulfoxide transport via diffusion (extracellular to periplasm), encoded by EEGBOGML_01045 or EEGBOGML_03121 or EEGBOGML_02673 or EEGBOGML_03331.
- beta-D-fructofuranose [extracellular space] ⇌ beta-D-fructofuranose [periplasm]. D-fructose transport via diffusion (extracellular to periplasm), encoded by EEGBOGML_01045 or EEGBOGML_03121 or EEGBOGML_02673 or EEGBOGML_03331.
- alpha-L-fucose [extracellular space] ⇌ alpha-L-fucose [periplasm]. L-fucose transport via diffusion (extracellular to periplasm), encoded by EEGBOGML_01045 or EEGBOGML_03121 or EEGBOGML_02673 or EEGBOGML_03331.
- fumarate(2-) [extracellular space] ⇌ fumarate(2-) [periplasm]. Fumarate transport via diffusion (extracellular to periplasm), encoded by EEGBOGML_01045 or EEGBOGML_03121 or EEGBOGML_02673 or EEGBOGML_03331.
- iron(2+) [extracellular space] ⇌ iron(2+) [periplasm]. iron (II) transport via diffusion (extracellular to periplasm), encoded by EEGBOGML_02673 or EEGBOGML_03331 or EEGBOGML_01045 or EEGBOGML_03121.
- NMN(-) [extracellular space] ⇌ NMN(-) [periplasm]. NMN transport via diffusion (extracellular to periplasm), encoded by EEGBOGML_01045 or EEGBOGML_03121 or EEGBOGML_02673 or EEGBOGML_03331.
- nitrite [extracellular space] ⇌ nitrite [periplasm]. nitrite transport via diffusion (extracellular to periplasm), encoded by EEGBOGML_01045 or EEGBOGML_03121 or EEGBOGML_02673 or EEGBOGML_03331.
- 2',3'-cyclic AMP(1-) [extracellular space] ⇌ 2',3'-cyclic AMP(1-) [periplasm]. 23cAMP transport via diffusion (extracellular to periplasm), encoded by EEGBOGML_01045 or EEGBOGML_03121 or EEGBOGML_02673 or EEGBOGML_03331.
- 2',3'-cyclic CMP(1-) [extracellular space] ⇌ 2',3'-cyclic CMP(1-) [periplasm]. 23cCMP transport via diffusion (extracellular to periplasm), encoded by EEGBOGML_01045 or EEGBOGML_03121 or EEGBOGML_02673 or EEGBOGML_03331.
- 2',3'-cyclic UMP(1-) [extracellular space] ⇌ 2',3'-cyclic UMP(1-) [periplasm]. 23cUMP transport via diffusion (extracellular to periplasm), encoded by EEGBOGML_01045 or EEGBOGML_03121 or EEGBOGML_02673 or EEGBOGML_03331.
- 2',3'-cyclic GMP(1-) [extracellular space] ⇌ 2',3'-cyclic GMP(1-) [periplasm]. 23cGMP transport via diffusion (extracellular to periplasm), encoded by EEGBOGML_01045 or EEGBOGML_03121 or EEGBOGML_02673 or EEGBOGML_03331.
- 3'-AMP(2-) [extracellular space] ⇌ 3'-AMP(2-) [periplasm]. 3AMP transport via diffusion (extracellular to periplasm), encoded by EEGBOGML_01045 or EEGBOGML_03121 or EEGBOGML_02673 or EEGBOGML_03331.
- 3'-CMP(2-) [extracellular space] ⇌ 3'-CMP(2-) [periplasm]. 3CMP transport via diffusion (extracellular to periplasm), encoded by EEGBOGML_01045 or EEGBOGML_03121 or EEGBOGML_02673 or EEGBOGML_03331.
- GDP(3-) [extracellular space] ⇌ GDP(3-) [periplasm]. GDP transport via diffusion (extracellular to periplasm), encoded by EEGBOGML_03121 or EEGBOGML_02673 or EEGBOGML_03331 or EEGBOGML_01045.
- trimethylammonium [extracellular space] ⇌ trimethylammonium [periplasm]. Trimethylamine transport via diffusion (extracellular to periplasm), encoded by EEGBOGML_01045 or EEGBOGML_03121 or EEGBOGML_02673 or EEGBOGML_03331.
- trimethylamine N-oxide [extracellular space] ⇌ trimethylamine N-oxide [periplasm]. Trimethylamine N-oxide transport via diffusion (extracellular to periplasm), encoded by EEGBOGML_01045 or EEGBOGML_03121 or EEGBOGML_02673 or EEGBOGML_03331.
- alpha,alpha-trehalose [extracellular space] ⇌ alpha,alpha-trehalose [periplasm]. trehalose transport via diffusion (extracellular to periplasm), encoded by EEGBOGML_01045 or EEGBOGML_03121 or EEGBOGML_02673 or EEGBOGML_03331.
- L-tryptophan zwitterion [extracellular space] ⇌ L-tryptophan zwitterion [periplasm]. L-tryptophan transport via diffusion (extracellular to periplasm), encoded by EEGBOGML_01045 or EEGBOGML_03121 or EEGBOGML_02673 or EEGBOGML_03331.
- (R)-pantothenate [extracellular space] ⇌ (R)-pantothenate [periplasm]. Pantothenate transport via diffusion (extracellular to periplasm), encoded by EEGBOGML_01045 or EEGBOGML_03121 or EEGBOGML_02673 or EEGBOGML_03331.
- L-tyrosine [extracellular space] ⇌ L-tyrosine [periplasm]. L-tyrosine transport via diffusion (extracellular to periplasm), encoded by EEGBOGML_01045 or EEGBOGML_03121 or EEGBOGML_02673 or EEGBOGML_03331.
- uracil [extracellular space] ⇌ uracil [periplasm]. uracil transport via diffusion (extracellular to periplasm), encoded by EEGBOGML_01045 or EEGBOGML_03121 or EEGBOGML_02673 or EEGBOGML_03331.
- carbamimidic acid [extracellular space] ⇌ carbamimidic acid [periplasm]. Urea transport via diffusion (extracellular to periplasm), encoded by EEGBOGML_01045 or EEGBOGML_03121 or EEGBOGML_02673 or EEGBOGML_03331.
- ethanesulfonate [extracellular space] ⇌ ethanesulfonate [periplasm]. ethanesulfonate transport via diffusion (extracellular to periplasm), encoded by EEGBOGML_01045 or EEGBOGML_03121 or EEGBOGML_02673 or EEGBOGML_03331.
- butane-1-sulfonate [extracellular space] ⇌ butane-1-sulfonate [periplasm]. butanesulfonate transport via diffusion (extracellular to periplasm), encoded by EEGBOGML_01045 or EEGBOGML_03121 or EEGBOGML_02673 or EEGBOGML_03331.
- (R)-lipoic acid [extracellular space] ⇌ (R)-lipoic acid [periplasm]. lipoate transport via diffusion (extracellular to periplasm), encoded by EEGBOGML_02673 or EEGBOGML_03331 or EEGBOGML_03121 or EEGBOGML_01045.
- L-valine zwitterion [extracellular space] ⇌ L-valine zwitterion [periplasm]. L-valine transport via diffusion (extracellular to periplasm), encoded by EEGBOGML_01045 or EEGBOGML_03121 or EEGBOGML_02673 or EEGBOGML_03331.
- 7H-xanthine [extracellular space] ⇌ 7H-xanthine [periplasm]. xanthine transport via diffusion (extracellular to periplasm), encoded by EEGBOGML_01045 or EEGBOGML_03121 or EEGBOGML_02673 or EEGBOGML_03331.
- D-xylopyranose [extracellular space] ⇌ D-xylopyranose [periplasm]. D-xylose transport via diffusion (extracellular to periplasm), encoded by EEGBOGML_01045 or EEGBOGML_03121 or EEGBOGML_02673 or EEGBOGML_03331.
- 3-phenylpropionate [extracellular space] ⇌ 3-phenylpropionate [periplasm]. 3-phenylpropionate transport via diffusion (extracellular to periplasm), encoded by EEGBOGML_01045 or EEGBOGML_03121 or EEGBOGML_02673 or EEGBOGML_03331.
- gamma-aminobutyric acid [extracellular space] ⇌ gamma-aminobutyric acid [periplasm]. 4-aminobutyrate transport via diffusion (extracellular to periplasm), encoded by EEGBOGML_01045 or EEGBOGML_03121 or EEGBOGML_02673 or EEGBOGML_03331.
- hydrogenphosphite [extracellular space] ⇌ hydrogenphosphite [periplasm]. Phosphonate transport via diffusion (extracellular to periplasm), encoded by EEGBOGML_01045 or EEGBOGML_03121 or EEGBOGML_02673 or EEGBOGML_03331.
- beta-D-galactose [extracellular space] ⇌ beta-D-galactose [periplasm]. beta D-galactose transport via diffusion (extracellular to periplasm), encoded by EEGBOGML_03331 or EEGBOGML_01045 or EEGBOGML_03121 or EEGBOGML_02673.
- 1,4-butanediammonium [extracellular space] ⇌ 1,4-butanediammonium [periplasm]. putrescine transport via diffusion (extracellular to periplasm), encoded by EEGBOGML_01045 or EEGBOGML_03121 or EEGBOGML_02673 or EEGBOGML_03331.
- pyruvate [extracellular space] ⇌ pyruvate [periplasm]. pyruvate transport via diffusion (extracellular to periplasm), encoded by EEGBOGML_01045 or EEGBOGML_03121 or EEGBOGML_02673 or EEGBOGML_03331.
- sulfonatoacetate [extracellular space] ⇌ sulfonatoacetate [periplasm]. sulfoaceate transport via diffusion (extracellular to periplasm), encoded by EEGBOGML_02673 or EEGBOGML_03331 or EEGBOGML_01045 or EEGBOGML_03121.
- D-serine [extracellular space] ⇌ D-serine [periplasm]. D-serine transport via diffusion (extracellular to periplasm), encoded by EEGBOGML_01045 or EEGBOGML_03121 or EEGBOGML_02673 or EEGBOGML_03331.
- L-serine [extracellular space] ⇌ L-serine [periplasm]. L-serine transport via diffusion (extracellular to periplasm), encoded by EEGBOGML_01045 or EEGBOGML_03121 or EEGBOGML_02673 or EEGBOGML_03331.
- nitric oxide [extracellular space] ⇌ nitric oxide [periplasm]. nitric oxide transport via diffusion (extracellular to periplasm), encoded by EEGBOGML_01045 or EEGBOGML_03121 or EEGBOGML_02673 or EEGBOGML_03331.
- dinitrogen oxide [extracellular space] ⇌ dinitrogen oxide [periplasm]. nitrious oxide transport via diffusion (extracellular to periplasm), encoded by EEGBOGML_01045 or EEGBOGML_03121 or EEGBOGML_02673 or EEGBOGML_03331.
- 2-phenylethanaminium [extracellular space] ⇌ 2-phenylethanaminium [periplasm]. phenethylamine transport via diffusion (extracellular to periplasm), encoded by EEGBOGML_01045 or EEGBOGML_03121 or EEGBOGML_02673 or EEGBOGML_03331.
- phenylacetaldehyde [extracellular space] ⇌ phenylacetaldehyde [periplasm]. phenethylacetaldehyde transport via diffusion (extracellular to periplasm), encoded by EEGBOGML_01045 or EEGBOGML_03121 or EEGBOGML_02673 or EEGBOGML_03331.
- N-acetyl-alpha-D-galactosamine 1-phosphate(2-) [extracellular space] ⇌ N-acetyl-alpha-D-galactosamine 1-phosphate(2-) [periplasm]. N-acetyl-D-galactosamine 1-phosphate transport via diffusion (extracellular to periplasm), encoded by EEGBOGML_01045 or EEGBOGML_03121 or EEGBOGML_02673 or EEGBOGML_03331.
- N-acetyl-alpha-D-galactosamine [extracellular space] ⇌ N-acetyl-alpha-D-galactosamine [periplasm]. N-acetyl-D-galactosamine transport via diffusion (extracellular to periplasm), encoded by EEGBOGML_01045 or EEGBOGML_03121 or EEGBOGML_02673 or EEGBOGML_03331.
- 1-phosphonato-alpha-D-glucuronate(3-) [extracellular space] ⇌ 1-phosphonato-alpha-D-glucuronate(3-) [periplasm]. D-glucuronate 1-phosphate transport via diffusion (extracellular to periplasm), encoded by EEGBOGML_01045 or EEGBOGML_03121 or EEGBOGML_02673 or EEGBOGML_03331.
- UDP-alpha-D-glucuronate(3-) [extracellular space] ⇌ UDP-alpha-D-glucuronate(3-) [periplasm]. UDP-D-glucuronate transport via diffusion (extracellular to periplasm), encoded by EEGBOGML_01045 or EEGBOGML_03121 or EEGBOGML_02673 or EEGBOGML_03331.
- isethionate [extracellular space] ⇌ isethionate [periplasm]. isethionate transport via diffusion (extracellular to periplasm), encoded by EEGBOGML_01045 or EEGBOGML_03121 or EEGBOGML_02673 or EEGBOGML_03331.
- UDP-alpha-D-glucose(2-) [extracellular space] ⇌ UDP-alpha-D-glucose(2-) [periplasm]. UDPglucose transport via diffusion (extracellular to periplasm), encoded by EEGBOGML_01045 or EEGBOGML_03121 or EEGBOGML_02673 or EEGBOGML_03331.
- UDP-alpha-D-galactose(2-) [extracellular space] ⇌ UDP-alpha-D-galactose(2-) [periplasm]. UDPgalactose transport via diffusion (extracellular to periplasm), encoded by EEGBOGML_03121 or EEGBOGML_02673 or EEGBOGML_03331 or EEGBOGML_01045.
- N-acetyl-alpha-D-glucosamine 1-phosphate(2-) [extracellular space] ⇌ N-acetyl-alpha-D-glucosamine 1-phosphate(2-) [periplasm]. N-acetyl-D-glucosamine 1-phosphate transport via diffusion (extracellular to periplasm), encoded by EEGBOGML_01045 or EEGBOGML_03121 or EEGBOGML_02673 or EEGBOGML_03331.
- UDP-N-acetyl-alpha-D-glucosamine(2-) [extracellular space] ⇌ UDP-N-acetyl-alpha-D-glucosamine(2-) [periplasm]. UDP-N-acetyl-D-glucosamine transport via diffusion (extracellular to periplasm), encoded by EEGBOGML_01045 or EEGBOGML_03121 or EEGBOGML_02673 or EEGBOGML_03331.
- UDP-N-acetyl-alpha-D-galactosamine(2-) [extracellular space] ⇌ UDP-N-acetyl-alpha-D-galactosamine(2-) [periplasm]. UDP-N-acetyl-D-galactosamine transport via diffusion (extracellular to periplasm), encoded by EEGBOGML_01045 or EEGBOGML_03121 or EEGBOGML_02673 or EEGBOGML_03331.
- hydrogen cyanide [extracellular space] ⇌ hydrogen cyanide [periplasm]. Cyanide transport via diffusion (extracellular to periplasm), encoded by EEGBOGML_01045 or EEGBOGML_03121 or EEGBOGML_02673 or EEGBOGML_03331.
- sulfite [extracellular space] ⇌ sulfite [periplasm]. sulfite transport via diffusion (extracellular to periplasm), encoded by EEGBOGML_01045 or EEGBOGML_03121 or EEGBOGML_02673 or EEGBOGML_03331.
- thiocyanate [extracellular space] ⇌ thiocyanate [periplasm]. Thiocyanate transport via diffusion (extracellular to periplasm), encoded by EEGBOGML_01045 or EEGBOGML_03121 or EEGBOGML_02673 or EEGBOGML_03331.
- L-methionine (S)-S-oxide [extracellular space] ⇌ L-methionine (S)-S-oxide [periplasm]. L-methionine S-oxide diffusion (extracellular), encoded by EEGBOGML_01045 or EEGBOGML_03121 or EEGBOGML_02673 or EEGBOGML_03331.
- L-methionine (R)-S-oxide [extracellular space] ⇌ L-methionine (R)-S-oxide [periplasm]. L-methionine R-oxide diffusion (extracellular), encoded by EEGBOGML_01045 or EEGBOGML_03121 or EEGBOGML_02673 or EEGBOGML_03331.
- 3'-UMP(2-) [extracellular space] ⇌ 3'-UMP(2-) [periplasm]. 3UMP transport via diffusion (extracellular to periplasm), encoded by EEGBOGML_01045 or EEGBOGML_03121 or EEGBOGML_02673 or EEGBOGML_03331.
- methanesulfonate [extracellular space] ⇌ methanesulfonate [periplasm]. methanesulfonate transport via diffusion (extracellular to periplasm), encoded by EEGBOGML_01045 or EEGBOGML_03121 or EEGBOGML_02673 or EEGBOGML_03331.
- guanosine 3'-monophosphate(2-) [extracellular space] ⇌ guanosine 3'-monophosphate(2-) [periplasm]. 3GMP transport via diffusion (extracellular to periplasm), encoded by EEGBOGML_01045 or EEGBOGML_03121 or EEGBOGML_02673 or EEGBOGML_03331.
- sulfate [extracellular space] ⇌ sulfate [periplasm]. sulfate transport via diffusion (extracellular to periplasm), encoded by EEGBOGML_01045 or EEGBOGML_03121 or EEGBOGML_02673 or EEGBOGML_03331.
- dopaminium(1+) [extracellular space] ⇌ dopaminium(1+) [periplasm]. dopamine transport via diffusion (extracellular to periplasm), encoded by EEGBOGML_01045 or EEGBOGML_03121 or EEGBOGML_02673 or EEGBOGML_03331.
- (4-hydroxyphenyl)acetaldehyde [extracellular space] ⇌ (4-hydroxyphenyl)acetaldehyde [periplasm]. 4-hydroxyphenylacetaldehyde transport via diffusion (extracellular to periplasm), encoded by EEGBOGML_01045 or EEGBOGML_03121 or EEGBOGML_02673 or EEGBOGML_03331.
- spermidine(3+) [extracellular space] ⇌ spermidine(3+) [periplasm]. spermidine transport via diffusion (extracellular to periplasm), encoded by EEGBOGML_03331 or EEGBOGML_01045 or EEGBOGML_03121 or EEGBOGML_02673.
- ethanolaminium(1+) [extracellular space] ⇌ ethanolaminium(1+) [periplasm]. ethanolamine transport via diffusion (extracellular), encoded by EEGBOGML_01045 or EEGBOGML_03121 or EEGBOGML_02673 or EEGBOGML_03331.
- sn-glycero-3-phosphoserine(1-) [extracellular space] ⇌ sn-glycero-3-phosphoserine(1-) [periplasm]. glycerophosphserine transport via diffusion (extracellular to periplasm), encoded by EEGBOGML_01045 or EEGBOGML_03121 or EEGBOGML_02673 or EEGBOGML_03331.
- succinate(2-) [extracellular space] ⇌ succinate(2-) [periplasm]. succinate transport via diffusion (extracellular to periplasm), encoded by EEGBOGML_01045 or EEGBOGML_03121 or EEGBOGML_02673 or EEGBOGML_03331.
- sucrose [extracellular space] ⇌ sucrose [periplasm]. sucrose transport transport via diffusion (extracellular to periplasm), encoded by EEGBOGML_01045 or EEGBOGML_03121 or EEGBOGML_02673 or EEGBOGML_03331.
- glycerol 2-phosphate(2-) [extracellular space] ⇌ glycerol 2-phosphate(2-) [periplasm]. Glycerol-2-phosphate transport via diffusion (extracellular to periplasm), encoded by EEGBOGML_01045 or EEGBOGML_03121 or EEGBOGML_02673 or EEGBOGML_03331.
- O-phosphonato-L-serine(2-) [extracellular space] ⇌ O-phosphonato-L-serine(2-) [periplasm]. phospho-L-serine transport via diffusion (extracellular to periplasm), encoded by EEGBOGML_01045 or EEGBOGML_03121 or EEGBOGML_02673 or EEGBOGML_03331.
- L-tartrate(2-) [extracellular space] ⇌ L-tartrate(2-) [periplasm]. Tartrate transport via diffusion (extracellular to periplasm), encoded by EEGBOGML_01045 or EEGBOGML_03121 or EEGBOGML_02673 or EEGBOGML_03331.
- D-ribofuranose 5-phosphate(2-) [extracellular space] ⇌ D-ribofuranose 5-phosphate(2-) [periplasm]. Ribose 5-phosphate transport via diffusion (extracellular to periplasm), encoded by EEGBOGML_01045 or EEGBOGML_03121 or EEGBOGML_02673 or EEGBOGML_03331.
- O-phosphonato-L-threonine(2-) [extracellular space] ⇌ O-phosphonato-L-threonine(2-) [periplasm]. phospho-L-threonine transport via diffusion (extracellular to periplasm), encoded by EEGBOGML_01045 or EEGBOGML_03121 or EEGBOGML_02673 or EEGBOGML_03331.
- O(4)-phosphonatotyrosine(2-) [extracellular space] ⇌ O(4)-phosphonatotyrosine(2-) [periplasm]. phopho-L-tyrosine transport via diffusion (extracellular to periplasm), encoded by EEGBOGML_01045 or EEGBOGML_03121 or EEGBOGML_02673 or EEGBOGML_03331.
- taurine [extracellular space] ⇌ taurine [periplasm]. taurine transport via diffusion (extracellular to periplasm), encoded by EEGBOGML_01045 or EEGBOGML_03121 or EEGBOGML_02673 or EEGBOGML_03331.
- L-threonine zwitterion [extracellular space] ⇌ L-threonine zwitterion [periplasm]. L-threonine transport via diffusion (extracellular to periplasm), encoded by EEGBOGML_01045 or EEGBOGML_03121 or EEGBOGML_02673 or EEGBOGML_03331.
- thymidine [extracellular space] ⇌ thymidine [periplasm]. thymidine transport via diffusion (extracellular to periplasm), encoded by EEGBOGML_01045 or EEGBOGML_03121 or EEGBOGML_02673 or EEGBOGML_03331.
- citrate(3-) [extracellular space] ⇌ citrate(3-) [periplasm]. citrate transport via diffusion (extracellular to periplasm), encoded by EEGBOGML_01045 or EEGBOGML_03121 or EEGBOGML_02673 or EEGBOGML_03331.